# Thioredoxin Pathway (SMP0358835)

Organism: Escherichia coli UMN026
Category: Metabolite Pathway / Metabolic
Propagated by homology from SMP0002094

## Description
Thioredoxins are a class of proteins that are used in redox reactions, and are found in all living organisms. In humans, they respond to reactive oxygen species, while in plants they are important for growth, photosynthesis, flowering and seed formation. In E. coli, thioredoxins catalyze a number of redox reactions, and are important in stress response, as well as other functions. In this pathway, oxidized thioredoxin is reduced by thioredoxin reductase, in order to form reduced thioredoxin. This reaction also uses NADPH as a cofactor. Reduced thioredoxin then, as part of a redox reaction, acts as the oxidizing agent and converts an oxidized electron acceptor into a reduced electron acceptor. This then produces oxidized thioredoxin, which can be further reduced and reused in other redox reactions.

## References
PMID 3288628, PMID 8905232, PMID 9278503